Drug metabolism - cytochrome P450 in Corynebacterium diphtheriae bv. mitis
Subsystem of 1806053.29 (emmamglass/PATHGENN), a genome-scale metabolic model of Corynebacterium diphtheriae bv. mitis. It holds 4 reactions and 3 genes.
The model file names no subsystems; reactions are grouped by the subsystem or pathway that their identifiers have in BiGG, VMH, KEGG or MetaCyc, so a group may be only a fragment of its pathway.
The model names genes by KEGG entries, such as cde:CDHC02_2010. These are probably homologs, not this organism's own genes.

1. 2-phenyl-1,3-propanediol monocarbamate:NAD+ oxidoreductase, EC 1.1.1.1
   2-Phenyl-1,3-propanediol monocarbamate + NAD ⇌ 3-Carbamoyl-2-phenylpropionaldehyde + NADH + H+  (cytosol)
   Genes: cde:CDHC02_2010 or bmyo:BG05_2495

2. 4-hydroxy-5-phenyltetrahydro-1,3-oxazin-2-one:NAD+ oxidoreductase, EC 1.1.1.1
   4-Hydroxy-5-phenyltetrahydro-1,3-oxazin-2-one + NAD → 5-Phenyl-1,3-oxazinane-2,4-dione + NADH + H+  (cytosol)
   Genes: cde:CDHC02_2010 or bmyo:BG05_2495

3. alcophosphamide:NAD+ oxidoreductase, EC 1.1.1.1
   Aldophosphamide + NADH + H+ ⇌ Alcophosphamide + NAD  (cytosol)
   Genes: cde:CDHC02_2010 or bmyo:BG05_2495

4. 4-Glutathionyl Cyclophosphamide Hydrolase, EC 2.5.1.18
   GSH + Aldophosphamide ⇌ 4-Glutathionyl cyclophosphamide + H2O  (cytosol)
   Genes: plu:plu2594